Urea cycle in Clostridium botulinum Ba4 str 657
Subsystem of AGORA2 Clostridium botulinum Ba4 str 657, a genome-scale metabolic model of Clostridium botulinum Ba4 str 657, version 2.01. It holds 7 reactions and 13 genes.

- N(2)-acetyl-L-ornithine + H2O <=> Acetate + Ornithine in the cytosol. Acetylornithine deacetylase, reversible (EC 3.5.1.14, 3.5.1.16), encoded by 515621.3.3981_8.peg.
- L-arginine + Glycine <=> guanidinoacetic acid + Ornithine in the cytosol. Glycine Amidinotransferase, Cytosolic (EC 2.1.4.1), encoded by CLJ_RS12805 or WP_003361921.1 or CLJ_RS07975 or CLJ_RS19365 or WP_003362988.1 or WP_012721358.1.
- Carbamoyl phosphate + Ornithine <=> L-citrulline + H+ + phosphate in the cytosol. ornithine carbamoyltransferase (EC 2.1.3.3), encoded by 515621.3.3015_21.peg or 515621.3.3332_21.peg.
- H+ + Ornithine => CO2 + Putrescine in the cytosol. Ornithine Decarboxylase (EC 4.1.1.17), encoded by CLJ_RS18865 or WP_003360344.1.
- S-Adenosylmethioninamine + Putrescine => 5-Methylthioadenosine + H+ + Spermidine in the cytosol. Spermidine Synthase (EC 2.5.1.16), encoded by WP_003360110.1 or WP_003361544.1.
- S-Adenosylmethioninamine + Spermidine => 5-Methylthioadenosine + H+ + spermine(4+) in the cytosol. Spermine Synthase (EC 2.5.1.16, 2.5.1.22), encoded by WP_003361544.1.
- L-Glutamate 5-semialdehyde => 1-Pyrroline-5-carboxylate + H2O + H+ in the cytosol. L-Glutamate 5-Semialdehyde Dehydratase (Spontaneous), no gene assigned.

Genes: 515621.3.3981_8.peg, CLJ_RS12805, WP_003361921.1, CLJ_RS07975, CLJ_RS19365, WP_003362988.1, WP_012721358.1, 515621.3.3015_21.peg, 515621.3.3332_21.peg, CLJ_RS18865, WP_003360344.1, WP_003360110.1, WP_003361544.1